Serine and glycine metabolism in Lactococcus cremoris subsp. cremoris MG1363
Subsystem of MG1363_20190628_active_subnetwork (SystemsBioinformatics/ecmtool), a genome-scale metabolic model of Lactococcus cremoris subsp. cremoris MG1363. It holds 4 reactions and 4 genes.

1. threonine aldolase (THRA), EC 4.1.2.48, 4.1.2.5
   L_Threonine <-> Acetaldehyde + Glycine  (cytosol)
   Genes: glyA
   Rhea 19628, 19626; KEGG R00751; MetaNetX MNXR104833

2. glycine hydroxymethyltransferase (GHMT2r), EC 2.1.2.1
   L Serine + 5 6 7 8 Tetrahydrofolate <-> H2O + 5 10 Methylenetetrahydrofolate + Glycine  (cytosol)
   Genes: glyA
   Rhea 15481, 15482; KEGG R00945; MetaNetX MNXR100142

3. Glycyl tRNA synthetase (GLYTRS_1)
   Glycine + tRNA Gly + ATP -> Diphosphate + H + Glycyl tRNA Gly + AMP  (cytosol)
   Genes: glyS and glyQ

4. Seryl tRNA synthetase (SERTRS_1)
   L Serine + ATP + tRNA Ser -> Diphosphate + L Seryl tRNA Ser + H + AMP  (cytosol)
   Genes: serS